glcAnaerobicNH4_2 (SBRG/MetPath): Citric Acid Cycle
Organism: Escherichia coli str. K-12 substr. MG1655
14 reactions and 22 genes.

1. Fumarate reductase, EC 1.3.99.1
   2-Demethylmenaquinol 8 + Fumarate => 2-Demethylmenaquinone 8 + Succinate  (cytosol)
   Genes: frdD [b4151] and frdC [b4152] and frdB [b4153] and frdA [b4154]

2. Succinyl-CoA synthetase (ADP-forming), EC 6.2.1.5
   ATP + CoA + Succinate <=> ADP + Phosphate + Succinyl-CoA  (cytosol)
   Genes: sucC [b0728] and sucD [b0729]

3. Fumarase, EC 4.2.1.2
   Fumarate + H2O <=> L-Malate  (cytosol)
   Genes: fumA [b1612] or fumB [b4122] or fumC [b1611]

4. Malate dehydrogenase, EC 1.1.1.299, 1.1.1.37
   L-Malate + NAD+ <=> H+ + NADH + Oxaloacetate  (cytosol)
   Genes: mdh [b3236]

5. Citrate synthase, EC 2.3.3.1, 2.3.3.16, 2.3.3.3
   Acetyl-CoA + H2O + Oxaloacetate => Citrate + CoA + H+  (cytosol)
   Genes: gltA [b0720]

6. Aconitase (half-reaction A, Citrate hydro-lyase), EC 4.2.1.3
   Citrate <=> Cis-Aconitate + H2O  (cytosol)
   Genes: acnB [b0118] or acnA [b1276]

7. Aconitase (half-reaction B, Isocitrate hydro-lyase), EC 4.2.1.3
   Cis-Aconitate + H2O <=> Isocitrate  (cytosol)
   Genes: acnB [b0118] or acnA [b1276]

8. Isocitrate dehydrogenase (NADP), EC 1.1.1.42
   Isocitrate + NADP+ <=> 2-Oxoglutarate + CO2 + NADPH  (cytosol)
   Genes: icd [b1136]

9. 2-Oxogluterate dehydrogenase, EC 1.2.1.52, 1.2.4.2, 1.8.1.4
   2-Oxoglutarate + CoA + NAD+ => CO2 + NADH + Succinyl-CoA  (cytosol)
   Genes: lpd [b0116] and sucA [b0726] and sucB [b0727]

10. Citrate lyase, EC 4.1.3.6
   Citrate => Acetate + Oxaloacetate  (cytosol)
   Genes: (citF [b0615] and citE [b0616] and citD [b0617]) and citX [b0614]

11. Malate oxidase, EC 1.1.5.4
   L-Malate + O2 <=> Hydrogen peroxide + Oxaloacetate  (cytosol)

12. Malate dehydrogenase (ubiquinone 8 as acceptor)
   L-Malate + Ubiquinone-8 => Oxaloacetate + Ubiquinol-8  (cytosol)
   Genes: mqo [b2210]

13. Malate dehydrogenase (menaquinone 8 as acceptor)
   L-Malate + Menaquinone 8 => Menaquinol 8 + Oxaloacetate  (cytosol)
   Genes: mqo [b2210]

14. Fumarate reductase
   Fumarate + Menaquinol 8 => Menaquinone 8 + Succinate  (cytosol)
   Genes: frdD [b4151] and frdC [b4152] and frdB [b4153] and frdA [b4154]